AGORA2 Campylobacter jejuni subsp jejuni 1997 7: Urea cycle
Organism: Campylobacter jejuni subsp jejuni 1997 7
8 reactions and 9 genes.

reaction | equation | compartment | EC | gene rule | PMID
ACGS: N-acetylglutamate synthase | Acetyl-CoA + L-glutamate => N-acetyl-L-glutamate(2-) + CoA + H+ | cytosol | 2.3.1.1 | 889223.3.308.peg | -
ACODAr: Acetylornithine deacetylase, reversible | N(2)-acetyl-L-ornithine + H2O <=> Acetate + Ornithine | cytosol | 3.5.1.14, 3.5.1.16 | 889223.3.311_8.peg | -
GLYAMDTRc: Glycine Amidinotransferase, Cytosolic | L-arginine + Glycine <=> guanidinoacetic acid + Ornithine | cytosol | 2.1.4.1 | CJE21_RS01575 or WP_002854543.1 | -
OCBT: ornithine carbamoyltransferase | Carbamoyl phosphate + Ornithine <=> L-citrulline + H+ + phosphate | cytosol | 2.1.3.3 | 889223.3.6_21.peg | -
ORNDC: Ornithine Decarboxylase | H+ + Ornithine => CO2 + Putrescine | cytosol | 4.1.1.17 | CJE21_RS05240 or WP_002894780.1 | -
SPMS: Spermidine Synthase | S-Adenosylmethioninamine + Putrescine => 5-Methylthioadenosine + H+ + Spermidine | cytosol | 2.5.1.16 | - | -
AGPR: N-acetyl-g-glutamyl-phosphate reductase | 2-acetamido-5-oxopentanoate + NADP+ + phosphate <=> N-acetyl-L-gamma-glutamyl phosphate(3-) + H+ + NADPH | cytosol | 1.2.1.38 | 889223.3.309_5.peg or 889223.3.310_5.peg | -
G5SADs: L-Glutamate 5-Semialdehyde Dehydratase (Spontaneous) | L-Glutamate 5-semialdehyde => 1-Pyrroline-5-carboxylate + H2O + H+ | cytosol | - | - | -